AGORA2 Escherichia coli LCT EC106: Purine synthesis
Organism: Escherichia coli LCT EC106
13 reactions and 14 genes.

reaction | equation | compartment | EC | gene rule | PMID
adenylsuccinate lyase | N6-(1,2-Dicarboxyethyl)-AMP <=> AMP + Fumarate | cytosol | 4.3.2.2 | (UW5_RS0106455 or WP_000423742.1) or (UW5_RS0106455 or WP_000423742.1) | -
adenylosuccinate lyase | (S)-2-[5-Amino-1-(5-phospho-D-ribosyl)imidazole-4-carboxamido]succinate <=> 5-Amino-1-(5-Phospho-D-ribosyl)imidazole-4-carboxamide + Fumarate | cytosol | 4.3.2.2 | (WP_000423742.1 or UW5_RS0106455) or (WP_000423742.1 or UW5_RS0106455) | -
Phosphoribosylaminoimidazolecarboxamide Formyltransferase | 10-Formyltetrahydrofolate + 5-Amino-1-(5-Phospho-D-ribosyl)imidazole-4-carboxamide <=> 5-Formamido-1-(5-phospho-D-ribosyl)imidazole-4-carboxamide + 5,6,7,8-Tetrahydrofolate | cytosol | 2.1.2.3 | 1163386.3.1999_12.peg | -
IMP Cyclohydrolase | H2O + IMP <=> 5-Formamido-1-(5-phospho-D-ribosyl)imidazole-4-carboxamide | cytosol | 2.1.2.3, 3.5.4.10 | 1163386.3.1999_12.peg | -
Glutamine Phosphoribosyldiphosphate Amidotransferase | L-glutamine + H2O + 5-Phospho-alpha-D-ribose 1-diphosphate => L-glutamate + Diphosphate + 5-Phospho-beta-D-ribosylamine | cytosol | 2.4.2.14 | 1163386.3.337.peg | -
phosphoribosylglycinamide synthetase | ATP + Glycine + 5-Phospho-beta-D-ribosylamine => ADP + N1-(5-Phospho-D-ribosyl)glycinamide + H+ + phosphate | cytosol | 6.3.4.13 | 1163386.3.1998.peg | -
phosphoribosylglycinamide formyltransferase, irreversible | 10-Formyltetrahydrofolate + N1-(5-Phospho-D-ribosyl)glycinamide => N2-Formyl-N1-(5-phospho-D-ribosyl)glycinamide + H+ + 5,6,7,8-Tetrahydrofolate | cytosol | 2.1.2.2 | 1163386.3.491_3.peg | -
Phosphoribosylformylglycinamidine Synthase | ATP + N2-Formyl-N1-(5-phospho-D-ribosyl)glycinamide + L-glutamine + H2O => ADP + 2-(Formamido)-N1-(5-phospho-D-ribosyl)acetamidine + L-glutamate + H+ + phosphate | cytosol | 6.3.5.3 | 1163386.3.548_5_6.peg or 1163386.3.548_5_6.peg | -
phosphoribosylaminoimidazole synthase | ATP + 2-(Formamido)-N1-(5-phospho-D-ribosyl)acetamidine => ADP + 5-amino-1-(5-phospho-D-ribosyl)imidazole + 2 H+ + phosphate | cytosol | 6.3.3.1 | 1163386.3.490_8.peg | -
Phosphoribosylaminoimidazole carboxylase | 5-amino-1-(5-phospho-D-ribosyl)imidazole + ATP + Bicarbonate => 5-amino-1-(5-phospho-D-ribosyl)imidazole-4-carboxylate + ADP + H+ + phosphate | cytosol | 4.1.1.21 | 1163386.3.4652_9.peg or 1163386.3.4653_22.peg | -
phosphoribosylaminoimidazolesuccinocarboxamide synthase | 5-amino-1-(5-phospho-D-ribosyl)imidazole-4-carboxylate + L-aspartate + ATP => (S)-2-[5-Amino-1-(5-phospho-D-ribosyl)imidazole-4-carboxamido]succinate + ADP + H+ + phosphate | cytosol | 6.3.2.6 | 1163386.3.478_10.peg | -
GAR transformylase-T | ATP + Formate + N1-(5-Phospho-D-ribosyl)glycinamide => ADP + N2-Formyl-N1-(5-phospho-D-ribosyl)glycinamide + H+ + phosphate | cytosol | 2.1.2.- | UW5_RS0110175 or WP_000173466.1 | -
Insosine Kinase | ATP + Inosine => ADP + H+ + IMP | cytosol | 2.7.1.73 | UW5_RS0100520 | -